Lactobacillus coleohominis 101-4-CHN (Tjmoutinho/Lactobacillus): Glycine, serine and threonine metabolism
Organism: Limosilactobacillus coleohominis
15 reactions and 21 genes.
The model file names no subsystems; reactions are grouped by the subsystem or pathway that their identifiers have in BiGG, VMH, KEGG or MetaCyc, so a group may be only a fragment of its pathway.

1. ATP:L-aspartate 4-phosphotransferase (rxn00337_c), EC 2.7.2.4
   ATP + L-Aspartate <-> ADP + 4-Phospho-L-aspartate  (cytosol)
   Genes: 575594_._3_._peg_._101 or 575594_._3_._peg_._181

2. L-Aspartate-4-semialdehyde:NADP+ oxidoreductase (phosphorylating) (rxn01643_c), EC 1.2.1.11
   NADPH + H+ + 4-Phospho-L-aspartate -> NADP + Phosphate + L-Aspartate4-semialdehyde  (cytosol)
   Genes: 575594_._3_._peg_._1429 or 575594_._3_._peg_._1429

3. L-Homoserine:NAD+ oxidoreductase (rxn01301_c), EC 1.1.1.3
   NAD + L-Homoserine <-> NADH + H+ + L-Aspartate4-semialdehyde  (cytosol)
   Genes: 575594_._3_._peg_._1219 or 575594_._3_._peg_._1219

4. L-Homoserine:NADP+ oxidoreductase (rxn01302_c), EC 1.1.1.3
   NADP + L-Homoserine <-> NADPH + H+ + L-Aspartate4-semialdehyde  (cytosol)
   Genes: 575594_._3_._peg_._1219 or 575594_._3_._peg_._1219

5. ATP:(R)-glycerate 3-phosphotransferase (rxn01102_c), EC 2.7.1.31
   ATP + Glycerate <-> ADP + H+ + 3-Phosphoglycerate  (cytosol)
   Genes: 575594_._3_._peg_._1355 or 575594_._3_._peg_._232

6. 3-Phospho-D-glycerate:NAD+ 2-oxidoreductase (rxn01101_c), EC 1.1.1.95
   NAD + 3-Phosphoglycerate <-> NADH + H+ + 3-Phosphonooxypyruvate  (cytosol)
   Genes: 575594_._3_._peg_._1521 or 575594_._3_._peg_._632

7. ATP:L-homoserine O-phosphotransferase (rxn01300_c), EC 2.7.1.39
   ATP + L-Homoserine <-> ADP + H+ + O-Phospho-L-homoserine  (cytosol)
   Genes: 575594_._3_._peg_._1218

8. O-phospho-L-homoserine phosphate-lyase (adding water;L-threonine-forming) (rxn01069_c), EC 4.2.3.1, 4.2.99.2
   H2O + O-Phospho-L-homoserine -> Phosphate + L-Threonine  (cytosol)
   Genes: 575594_._3_._peg_._1220

9. rxn12191 (rxn12191_c), EC 1.1.1.-, 1.1.1.1
   NADP + Choline <-> NADPH + H+ + Betaine aldehyde  (cytosol)
   Genes: 575594_._3_._peg_._1211 or 575594_._3_._peg_._1390 or 575594_._3_._peg_._1391 or 575594_._3_._peg_._761 or 575594_._3_._peg_._815

10. choline dehydrogenase (rxn10770_c), EC 1.1.1.1
   NAD + Choline <-> NADH + H+ + Betaine aldehyde  (cytosol)
   Genes: 575594_._3_._peg_._1211 or 575594_._3_._peg_._1390 or 575594_._3_._peg_._1391 or 575594_._3_._peg_._761 or 575594_._3_._peg_._815

11. S-Adenosyl-L-methionine:glycine N-methyltransferase (rxn00270_c), EC 2.1.1.156, 2.1.1.162, 2.1.1.20
   S-Adenosyl-homocysteine + H+ + Sarcosine -> S-Adenosyl-L-methionine + Glycine  (cytosol)

12. 5,10-Methylenetetrahydrofolate:glycine hydroxymethyltransferase (rxn00692_c), EC 2.1.2.1
   H2O + Glycine + 5-10-Methylenetetrahydrofolate <-> L-Serine + Tetrahydrofolate  (cytosol)
   Genes: 575594_._3_._peg_._294

13. L-serine ammonia-lyase (rxn00165_c), EC 4.2.1.13, 4.3.1.17, 4.3.1.19
   L-Serine -> NH3 + Pyruvate  (cytosol)
   Genes: (575594_._3_._peg_._1405 or 575594_._3_._peg_._1406) and 575594_._3_._peg_._1404

14. S-aminomethyldihydrolipoylprotein:(6S)-tetrahydrofolate aminomethyltransferase (ammonia-forming) (rxn06600_c), EC 2.1.2.10
   Tetrahydrofolate + S-Aminomethyldihydrolipoylprotein -> NH3 + 5-10-Methylenetetrahydrofolate + Dihydrolipolprotein  (cytosol)
   Genes: 575594_._3_._peg_._1695

15. L-Arginine:glycine amidinotransferase (rxn00404_c), EC 2.1.4.1
   Glycine + L-Arginine <-> Ornithine + Glycocyamine  (cytosol)
   Genes: 575594_._3_._peg_._583

Genes: 575594_._3_._peg_._1405, 575594_._3_._peg_._1406, 575594_._3_._peg_._1404, 575594_._3_._peg_._101, 575594_._3_._peg_._181, 575594_._3_._peg_._1355, 575594_._3_._peg_._232, 575594_._3_._peg_._294, 575594_._3_._peg_._1219, 575594_._3_._peg_._1429, 575594_._3_._peg_._1218, 575594_._3_._peg_._583, 575594_._3_._peg_._1211, 575594_._3_._peg_._1390, 575594_._3_._peg_._1391, 575594_._3_._peg_._761, 575594_._3_._peg_._815, 575594_._3_._peg_._1220, 575594_._3_._peg_._1521, 575594_._3_._peg_._632, 575594_._3_._peg_._1695